One subsystem of AGORA 1.03 Paenibacillus graminis C4D1M, a genome-scale metabolic model of Paenibacillus graminis C4D1M: 5 reactions and 6 genes.

1. Propanoate:CoA ligase (AMP-forming) irreversible
   ATP + H+ + propionate => Propinol adenylate + Diphosphate  (cytosol)
   Genes: g.1267.peg.4828 or g.1267.peg.3736

2. Propinol Adenylate:Coa Ligase (AMP-Forming) Ec:6.2.1.17 Ec:6.2.1.1
   Propinol adenylate + CoA <=> AMP + H+ + Propanoyl-CoA  (cytosol)
   Genes: g.1267.peg.3736 or g.1267.peg.4828

3. ATP:(R)-Glycerate 3-Phosphotransferase Ec:2.7.1.31
   ATP + D-glycerate => 3-Phospho-D-glycerate + ADP + H+  (cytosol)
   Genes: g.1267.peg.1307 or g.1267.peg.4194

4. Isocitrate:NADP+ Oxidoreductase (Decarboxylating) Ec:1.1.1.42
   Isocitrate + NADP+ <=> oxalatosuccinate(3-) + H+ + NADPH  (cytosol)
   Genes: g.1267.peg.5684 or g.1267.peg.2698

5. Oxalosuccinate:NADP+ Oxidoreductase (Decarboxylating) Ec:1.1.1.42
   oxalatosuccinate(3-) + H+ => 2-Oxoglutarate + CO2  (cytosol)
   Genes: g.1267.peg.2698 or g.1267.peg.5684

Genes: g.1267.peg.2698, g.1267.peg.5684, g.1267.peg.3736, g.1267.peg.4828, g.1267.peg.1307, g.1267.peg.4194

Subsystem: Unassigned